Pathway: Quorum sensing - Candidatus Pantoea carbekii
KEGG pathway hhs02024
Organism: Candidatus Pantoea carbekii (Prokaryotes > Bacteria > Enterobacteria > Pantoea)
Genes are placed on KEGG's reference pathway by orthology. The organism may not use every step.
Class: Cellular Processes > Cellular community - prokaryotes

Quorum sensing (QS) is a regulatory system that allows bacteria to share information about cell density and adjust gene expression accordingly. All QS bacteria produce and release chemical signal molecules called autoinducers (AIs) that increase in concentration as a function of cell density. The most commonly studied AIs belong to one of the following three categories: acylated homoserine lactones, also referred to as AI-1, used by Gram-negative bacteria; peptide signals, used by Gram-positive bacteria; and AI-2, used by both Gram-negative and Gram-positive bacteria. QS can be divided into at least 4 steps: production of AIs by the bacterial cell; release of AIs, either actively or passively, into the surrounding environment; recognition of AIs by specific receptors; and leading to changes in gene regulation once they exceed a threshold concentration. The processes controlled by QS include virulence, competence, conjugation, antibiotic production, motility, sporulation, and biofilm formation.

## Genes
* hfq (HHS_02780): RNA-binding protein Hfq [K03666]
* trpE (HHS_06240): TrpE protein [K01657; EC 4.1.3.27]
* trpD (HHS_06230): anthranilate phosphoribosyltransferase [K01658; EC 4.1.3.27]
* aroF (HHS_01910): AroF protein [K01626; EC 2.5.1.54]
* HHS_02190: cAMP-regulatory protein [K10914]
* ribA (HHS_06290): GTP cyclohydrolase II [K01497; EC 3.5.4.25]
* HHS_08060: RibD protein [K11752; EC 3.5.4.26, 1.1.1.193]
* yidC (HHS_00360): YidC protein [K03217]
* secE (HHS_00550): preprotein translocase subunit SecE [K03073]
* HHS_03720: hypothetical protein [K03075]
* secY (HHS_02500): SecY protein [K03076]
* yajC (HHS_08030): YajC protein [K03210]
* secA (HHS_04700): SecA protein [K03070; EC 7.4.2.8]
* HHS_01260: signal recognition particle-docking protein FtsY [K03110]
* secB (HHS_00980): preprotein translocase subunit SecB [K03071]
* ffh (HHS_01860): signal recognition particle protein [K03106; EC 3.6.5.4]

## Compounds on the reference map, across all species
Oxygen; Orthophosphate; Sulfate; Succinate semialdehyde; 4-Aminobutanoate; L-Noradrenaline; L-Adrenaline; L-Fucose; N-Butyryl-L-homoserine lactone; N-(3-Oxooctanoyl)homoserine lactone; N-Heptanoylhomoserine lactone; N-(3-Hydroxy-7-cis-tetradecenoyl)homoserine lactone; 2-Heptyl-3-hydroxy-quinolone; AI-2; 3',5'-Cyclic diGMP; CAI-1; N-Acyl-L-homoserine lactone; cis-11-Methyl-2-dodecenoic acid; 2-Heptyl-4(1H)-quinolone; N-(4-Coumaroyl)-L-homoserine lactone; (4S)-4-Hydroxy-5-phosphooxypentane-2,3-dione; N-(3-Hydroxybutanoyl)-L-homoserine lactone; N-Hexanoyl-L-homoserine lactone; N-(3-Oxohexanoyl)-L-homoserine lactone; N-Octanoyl-L-homoserine lactone; N-3-Hydroxyoctanoyl-L-homoserine lactone; N-3-Oxo-dodecanoyl-L-homoserine lactone; cis-2-Dodecenoic acid; AIP-1; CSP; CSP; Blp; SHP2; SHP3; cCF10; iCF10; cAD1; iAD1; ComX pheromone; PhrA pentapeptide; PhrC pentapeptide; PhrE pentapeptide; PhrF pentapeptide; PhrG pentapeptide; PhrH pentapeptide; PhrK pentapeptide; NprX peptide; PapR peptide; AIP-2; AIP-3; AIP-4; AgrD peptide; AgrD1 peptide; GBAP; R-THMF
